GCA_900106755.1 (dienerlab/2026_strain_course): pyrimidine deoxyribonucleosides salvage
Organism: an organism or community that the file does not name
9 reactions and 2 genes.

- ATP + Thymidine -> H+ + ADP + dTMP in the cytosol. ATP:thymidine 5'-phosphotransferase (EC 2.7.1.145, 2.7.1.21), encoded by FNNN01000018_1_20. KEGG R01567; MetaNetX MNXR104885.
- 5-10-Methylenetetrahydrofolate + dUMP + FMNH2 <-> H+ + FMN + Tetrahydrofolate + dTMP in the cytosol. TMDSf (EC 2.1.1.45), encoded by FNNN01000002_1_162.
- H+ + H2O + Cytidine -> NH3 + Uridine in the cytosol. Cytidine aminohydrolase (EC 3.5.4.5), no gene assigned. KEGG R01878; MetaNetX MNXR97039.
- H+ + H2O + Deoxycytidine -> NH3 + Deoxyuridine in the cytosol. Deoxycytidine aminohydrolase (EC 3.5.4.5), no gene assigned. KEGG R02485; MetaNetX MNXR97207.
- ATP + Deoxyuridine -> H+ + ADP + dUMP in the cytosol. ATP:deoxyuridine 5'-phosphotransferase (EC 2.7.1.145, 2.7.1.21), encoded by FNNN01000018_1_20. KEGG R02099; MetaNetX MNXR97817.
- 5-10-Methylenetetrahydrofolate + dUMP -> Dihydrofolate + dTMP in the cytosol. 5,10-Methylenetetrahydrofolate:dUMP C-methyltransferase (EC 2.1.1.45), encoded by FNNN01000002_1_162. KEGG R02101; MetaNetX MNXR104889.
- ATP + Deoxynucleoside <-> ADP + Deoxynucleoside 5'-phosphate in the cytosol. ATP:deoxynucleoside 5'-phosphotransferase (EC 2.7.1.145, 2.7.1.21), encoded by FNNN01000018_1_20. KEGG R05806; MetaNetX MNXR109850.
- H+ + H2O + 5'-Deoxy-5-fluorocytidine -> NH3 + Doxifluridine in the cytosol. 5'-deoxy-5-fluorocytidine aminohydrolase (EC 3.5.4.5), no gene assigned. KEGG R08221; MetaNetX MNXR111785.
- ATP + Floxuridine -> ADP + 5-Fluorodeoxyuridine monophosphate in the cytosol. ATP:5-fluorodeoxyuridine 5'-phosphotransferase (EC 2.7.1.145, 2.7.1.21), encoded by FNNN01000018_1_20. KEGG R08233; MetaNetX MNXR111793.

Genes: FNNN01000018_1_20, FNNN01000002_1_162